2014_05_09_dde_model (marichards/methanococcus): genome-scale metabolic model of an organism or community that the file does not name
File 2014_05_09_dde_model.mat in the GitHub repository marichards/methanococcus.
M_maripaludis_probanno.xml

The model has 698 reactions, 670 metabolites and 389 genes. Metabolites by compartment: cytosol 630, extracellular space 40.
The model file names no subsystems; reactions are grouped by the subsystem or pathway that their identifiers have in BiGG, VMH, KEGG or MetaCyc, so a group may be only a fragment of its pathway.

Subsystems (reactions, genes):
- Reactions with no subsystem: 198, 92
- Transport: 54, 47
- Exchange and demand reactions: 44, 0
- Porphyrin and chlorophyll metabolism: 40, 30
- Purine metabolism: 31, 24
- Pyrimidine metabolism: 27, 24
- Phenylalanine, tyrosine and tryptophan biosynthesis: 19, 17
- Lipopolysaccharide biosynthesis: 18, 4
- Glycine, serine and threonine metabolism: 17, 13
- Cysteine and methionine metabolism: 16, 13
- Glycolysis / Gluconeogenesis: 15, 16
- Ubiquinone and other terpenoid-quinone biosynthesis: 15, 8
- Pantothenate and CoA biosynthesis: 11, 9
- Methane metabolism: 10, 23
- Histidine metabolism: 10, 12
- Arginine and proline metabolism: 10, 7
- Terpenoid backbone biosynthesis: 10, 5
- Riboflavin metabolism: 9, 4
- Valine, leucine and isoleucine biosynthesis: 9, 8
- Nicotinate and nicotinamide metabolism: 9, 6
- Lysine biosynthesis: 9, 5
- Alanine, aspartate and glutamate metabolism: 8, 11
- Amino sugar and nucleotide sugar metabolism: 8, 5
- Folate biosynthesis: 7, 3
- Thiamine metabolism: 6, 4
- Pentose phosphate pathway: 5, 6
- Glutathione metabolism: 5, 5
- Citrate cycle (TCA cycle): 4, 6
- Propanoate metabolism: 4, 1
- Biotin metabolism: 4, 4
- Streptomycin biosynthesis: 4, 2
- Valine, leucine and isoleucine degradation: 3, 1
- Peptidoglycan biosynthesis: 3, 3
- One carbon pool by folate: 3, 1
- D-Glutamine and D-glutamate metabolism: 3, 0
- superpathway of chorismate metabolism: 2, 1
- D-Alanine metabolism: 2, 1
- Glycerolipid metabolism: 2, 1
- Glyoxylate and dicarboxylate metabolism: 2, 3
- Pyruvate metabolism: 2, 2
- long-chain fatty acid activation: 2, 1
- Pentose and glucuronate interconversions: 2, 2
- Fatty acid biosynthesis: 2, 2
- Nitrogen metabolism: 2, 1
- Lipid A-core biosynthesis (E. coli K-12): 2, 0
- Taurine and hypotaurine metabolism: 2, 0
- beta-Alanine metabolism: 2, 1
- Lysine degradation: 1, 1
- Vitamin B6 metabolism: 1, 2
- Butanoate metabolism: 1, 1
- Carbon fixation in photosynthetic organisms: 1, 2
- superpathway of purine nucleotides de novo biosynthesis II: 1, 1
- superpathway of histidine, purine, and pyrimidine biosynthesis: 1, 2
- Synthesis and degradation of ketone bodies: 1, 1
- Galactose metabolism: 1, 1
- Phenylalanine metabolism: 1, 3
- Polyketide sugar unit biosynthesis: 1, 1
- aerobic respiration I (cytochrome c): 1, 2
- enterobacterial common antigen biosynthesis: 1, 1
- rubber biosynthesis: 1, 1
- Carbon fixation pathways in prokaryotes: 1, 2
- (aminomethyl)phosphonate degradation: 1, 1
- aminopropanol phosphate biosynthesis II: 1, 0
- Sulfur metabolism: 1, 1
- heptadecane biosynthesis: 1, 0
- L-lysine biosynthesis I: 1, 1
- L-isoleucine degradation I: 1, 0
- L-leucine degradation I: 1, 0
- Glycerophospholipid metabolism: 1, 0
- superpathway of (Kdo)2-lipid A biosynthesis: 1, 1
- ophiobolin F biosynthesis: 1, 1
- Fatty Acid Degradation: 1, 1
- Exchange: 1, 0

Biomass reaction GramNegativeBiomass auto biomass: 0.246697 L-Arginine + 0.00309647 CoA + 0.127801 L-Methionine + 35.5403 H2O + 0.427934 L-Alanine + 0.211073 L-Threonine + 0.00309647 NADP + 0.00309647 Mg + 0.00309647 Menaquinone_8 + 0.00309647 NAD + 0.00309647 Riboflavin + 40.1102 ATP + 0.200831 L-Aspartate + 0.50987 Glycine + 0.285438 L-Lysine + 0.179456 L-Serine + 0.00309647 Siroheme + 0.00309647 Fe2 + 0.0841036 CTP + 0.135407 GTP + 0.00309647 Putrescine + 0.00309647 Spermidine + 0.219088 L-Glutamate + 0.219088 L-Glutamine + 0.0214393 dATP + 0.0761465 L-Cysteine + 0.0214393 TTP + 0.375389 L-Leucine + 0.00309647 K + 0.00309647 S-Adenosyl-L-methionine + Protein_biosynthesis + 0.0908319 UTP + 0.120677 L-Tyrosine + DNA_replication + 0.00309647 Co2 + 0.200831 L-Asparagine + 0.00309647 FAD + 0.00309647 Ubiquinone-8 + 0.0250106 Bactoprenyl_diphosphate + 0.0472019 L-Tryptophan + 0.0106076 dCTP + 0.00309647 Pyridoxal_phosphate + 0.184355 L-Proline + 0.00309647 TPP + RNA_transcription + 0.241799 L-Isoleucine + 0.154519 L-Phenylalanine + 0.0106076 dGTP + 0.0792636 L-Histidine + 0.00309647 Cl- + 0.352233 L-Valine + 0.00309647 Sulfate + 0.00309647 2-Demethylmenaquinone_8 + 0.00309647 fe3 + 0.00309647 Mn2 + 0.0250106 Peptidoglycan_polymer_n_subunits + 0.010648 Isoheptadecanoylcardiolipin_B._subtilis + 0.010648 Stearoylcardiolipin_B._subtilis + 0.00309647 Cu2 + 0.010648 Diisoheptadecanoylphosphatidylethanolamine + 0.010648 Diisoheptadecanoylphosphatidylglycerol + 0.00309647 GSH + 0.010648 Dianteisoheptadecanoylphosphatidylethanolamine + 0.00309647 Ca2 + 0.010648 Dianteisoheptadecanoylphosphatidylglycerol + 0.00309647 5-Methyltetrahydrofolate + 0.00309647 Tetrahydrofolate + 0.0250106 core_oligosaccharide_lipid_A + 0.010648 Phosphatidylglycerol_dioctadecanoyl + 0.00309647 Calomide + 0.010648 Anteisoheptadecanoylcardiolipin_B._subtilis + 0.00309647 ACP + 0.010648 phosphatidylethanolamine_dioctadecanoyl + 0.00309647 10-Formyltetrahydrofolate + 0.00309647 Heme + 0.00309647 Zn2 => 40 H + 39.9969 Phosphate + 40 ADP + 0.484612 PPi + 0.00309647 Dimethylbenzimidazole + 0.00309647 apo-ACP + Biomass + 0.0250106 Peptidoglycan_polymer_n-1_subunits + 0.00309647 Cobinamide